Serratia_liquefaciens_S45_bc45_testmultiplegenomes (TheMEMOLab/SalmonMicrobialGenomeAtlas_SMGA): Methane metabolism
Organism: Serratia liquefaciens
3 reactions and 3 genes.

- Coenzyme F420 [cytosol] + Hydrogen [cytosol] + 2 H+ [cytosol] → Reduced coenzyme F420 [cytosol] + 2 H+ [extracellular space]. Coenzyme F420 hydrogenase, encoded by Serratia_liquefaciens_S45_bc45__testmultiplegenomes.RAST.CDS.4819 or Serratia_liquefaciens_S45_bc45__testmultiplegenomes.RAST.CDS.5096.
- hydroxymethylglutathione + NAD+ ⇌ S-formylglutathionate(1-) + H+ + NADH in the cytosol. formaldehyde dehydrogenase (EC 1.1.1, 1.1.1.284), encoded by Serratia_liquefaciens_S45_bc45__testmultiplegenomes.RAST.CDS.230.
- S-(hydroxymethyl)glutathione(1-) + NADP+ ⇌ S-formylglutathionate(1-) + H+ + NADPH in the cytosol. S-(hydroxymethyl)glutathione:NADP+ oxidoreductase, encoded by Serratia_liquefaciens_S45_bc45__testmultiplegenomes.RAST.CDS.230.